AGORA2 Leuconostoc citreum LBAE C11: Nucleotide interconversion
Organism: Leuconostoc citreum LBAE C11
55 reactions and 24 genes.
Reactions are grouped by the subsystem they have in other AGORA2 strains.

1. 2,3-Cyclic UMP 3-nucleotidohydrolase (23PDE2), EC 3.1.4.16
   2,3-cyclic UMP(1-) + H2O → 3-UMP(2-) + H+  (cytoplasm)
   Genes: LEUCOC11_RS04305

2. 2,3-Cyclic CMP 3-nucleotidohydrolase (23PDE4), EC 3.1.4.16
   2,3-Cyclic CMP + H2O → 3-cmp + H+  (cytoplasm)
   Genes: LEUCOC11_RS04305

3. 2,3-Cyclic AMP 3-nucleotidohydrolase (23PDE7), EC 3.1.4.16
   2,3-Cyclic AMP + H2O → 3-AMP(2-) + H+  (cytoplasm)
   Genes: LEUCOC11_RS04305

4. 2,3-Cyclic GMP 3-nucleotidohydrolase (23PDE9), EC 3.1.4.16
   2,3-Cyclic GMP + H2O → 3-GMP + H+  (cytoplasm)
   Genes: LEUCOC11_RS04305

5. adenine deaminase (ADD), EC 3.5.4.2
   Adenine + H2O + H+ → Hypoxanthine + Ammonium  (cytoplasm)
   Genes: LEUCOC11_RS00570

6. Adenylate Kinase (ADK1), EC 2.7.4.3
   AMP + ATP ⇌ 2 ADP  (cytoplasm)
   Genes: LEUCOC11_RS02215

7. adenylate kinase (Inorganic triphosphate) (ADK2), EC 2.7.4.3
   AMP + triphosphate(5-) ⇌ ADP + Diphosphate  (cytoplasm)
   Genes: LEUCOC11_RS02215

8. ADPribose Diphosphatase (ADPRDP), EC 3.6.1.13
   ADPribose + H2O → AMP + 2 H+ + alpha-D-Ribose 5-phosphate  (cytoplasm)
   Genes: LEUCOC11_RS05760

9. Adenylosuccinate Synthase (ADSS), EC 6.3.4.4
   L-aspartate + GTP + IMP → N6-(1,2-Dicarboxyethyl)-AMP + GDP + 2 H+ + phosphate  (cytoplasm)
   Genes: LEUCOC11_RS04180

10. 3, 5-Bisphosphate Nucleotidase (BPNT), EC 3.1.3.7, 3.1.3.97
   H2O + adenosine 3,5-bismonophosphate(4-) → AMP + phosphate  (cytoplasm)

11. ATPcytidine 5-Phosphotransferase (CYTDK1), EC 2.7.1.213, 2.7.1.48
   ATP + Cytidine → ADP + CMP + H+  (cytoplasm)
   Genes: LEUCOC11_RS06730

12. cytidine kinase (GTP) (CYTDK2), EC 2.7.1.213, 2.7.1.48
   Cytidine + GTP → CMP + GDP + H+  (cytoplasm)
   Genes: LEUCOC11_RS06730

13. Cytidylate Kinase (CMP) (CYTK1), EC 2.7.4.14, 2.7.4.25
   ATP + CMP ⇌ ADP + CDP  (cytoplasm)
   Genes: LEUCOC11_RS00290

14. Nucleoside-Diphosphate Kinase (ATP:CDP) (NDPK3), EC 2.7.4.6
   ATP + CDP ⇌ ADP + CTP  (cytoplasm)
   Genes: LEUCOC11_RS03420

15. ribonucleoside-triphosphate reductase (CTP) (RNTR3), EC 1.17.4.2
   CTP + Reduced thioredoxin → dCTP + H2O + Oxidized thioredoxin  (cytoplasm)
   Genes: LEUCOC11_RS03600

16. Nucleoside-Diphosphate Kinase (ATP:dCDP) (NDPK7), EC 2.7.4.6
   ATP + dCDP ⇌ ADP + dCTP  (cytoplasm)
   Genes: LEUCOC11_RS03420

17. Ribonucleoside-Diphosphate Reductase (CDP) (RNDR3), EC 1.17.4.1
   CDP + Reduced thioredoxin → dCDP + H2O + Oxidized thioredoxin  (cytoplasm)
   Genes: LEUCOC11_RS02120 and LEUCOC11_RS02110 and LEUCOC11_RS02115

18. Cytidylate Kinase (dCMP) (CYTK2), EC 2.7.4.13, 2.7.4.14, 2.7.4.25
   ATP + dCMP ⇌ ADP + dCDP  (cytoplasm)
   Genes: LEUCOC11_RS00290

19. Deoxyuridine Kinase (ATP:Deoxyuridine) (DURIK1), EC 2.7.1.145, 2.7.1.21
   ATP + Deoxyuridine → ADP + dUMP + H+  (cytoplasm)
   Genes: LEUCOC11_RS06465

20. Thymidylate Synthase (TMDS), EC 2.1.1.45
   dUMP + 5,10-Methylenetetrahydrofolate → 7,8-Dihydrofolate + dTMP  (cytoplasm)
   Genes: LEUCOC11_RS03555

21. DTMP Kinase (DTMPK), EC 2.7.4.12, 2.7.4.13, 2.7.4.9
   ATP + dTMP → ADP + dTDP  (cytoplasm)
   Genes: LEUCOC11_RS01895

22. Nucleoside-Diphosphate Kinase (ATP:dTDP) (NDPK4), EC 2.7.4.6
   ATP + dTDP ⇌ ADP + dTTP  (cytoplasm)
   Genes: LEUCOC11_RS03420

23. IMP Dehydrogenase (IMPD), EC 1.1.1.205
   H2O + IMP + NAD+ → H+ + NADH + Xanthosine 5-phosphate  (cytoplasm)
   Genes: LEUCOC11_RS00770

24. GMP Synthase (GMPS2), EC 6.3.5.2
   ATP + L-glutamine + H2O + Xanthosine 5-phosphate → AMP + L-glutamate + GMP + 2 H+ + Diphosphate  (cytoplasm)

25. Guanylate Kinase (GMP:ATP) (GK1), EC 2.7.4.8
   ATP + GMP ⇌ ADP + GDP  (cytoplasm)
   Genes: LEUCOC11_RS05090 or LEUCOC11_RS07500

26. guanylate kinase (GMPdATP) (GK2), EC 2.7.4.8
   dATP + GMP ⇌ dADP + GDP  (cytoplasm)
   Genes: LEUCOC11_RS05090 or LEUCOC11_RS07500

27. Nucleoside-Diphosphate Kinase (ATP:dADP) (NDPK8), EC 2.7.4.6
   ATP + dADP ⇌ ADP + dATP  (cytoplasm)
   Genes: LEUCOC11_RS03420

28. ATP:AMP Phosphotransferase Ec:2.7.4.11 (r0345)
   ATP + dAMP(2-) ⇌ ADP + dADP  (cytoplasm)
   Genes: LEUCOC11_RS02215

29. 5-Nucleotidase (GMP) (NTD9), EC 3.1.3.5
   GMP + H2O → Guanosine + phosphate  (cytoplasm)
   Genes: LEUCOC11_RS04800

30. Guanosine ribohydrolase (GNNUC), EC 3.2.2.1
   Guanosine + H2O → Guanine + D-ribose  (cytoplasm)
   Genes: LEUCOC11_RS01440 or LEUCOC11_RS01640

31. 5-Nucleotidase (XMP) (NTD10), EC 3.1.3.5
   H2O + Xanthosine 5-phosphate → phosphate + xanthosine  (cytoplasm)
   Genes: LEUCOC11_RS04800

32. Xanthosine hydrolase (XTSNH), EC 3.2.2.8
   H2O + xanthosine → D-ribose + Xanthine  (cytoplasm)
   Genes: LEUCOC11_RS01440 or LEUCOC11_RS01640

33. Inosine hydrolase (INSH), EC 3.2.2.8
   H2O + Inosine → Hypoxanthine + D-ribose  (cytoplasm)
   Genes: LEUCOC11_RS01640 or LEUCOC11_RS01440

34. Nucleoside-Diphosphate Kinase (ATP:GDP) (NDPK1), EC 2.7.4.6
   ATP + GDP ⇌ ADP + GTP  (cytoplasm)
   Genes: LEUCOC11_RS03420

35. Nucleoside-Diphosphate Kinase (ATP:UDP) (NDPK2), EC 2.7.4.6
   ATP + UDP ⇌ ADP + UTP  (cytoplasm)
   Genes: LEUCOC11_RS03420

36. CTP Synthase (NH3) (CTPS1), EC 6.3.4.2
   ATP + Ammonium + UTP → ADP + CTP + 2 H+ + phosphate  (cytoplasm)
   Genes: LEUCOC11_RS03620

37. UTPcytidine 5-phosphotransferase (CYTDK4), EC 2.7.1.48
   Cytidine + UTP → CMP + H+ + UDP  (cytoplasm)
   Genes: LEUCOC11_RS06730

38. ribonucleoside-triphosphate reductase (UTP) (RNTR4), EC 1.17.4.2
   Reduced thioredoxin + UTP → dUTP + H2O + Oxidized thioredoxin  (cytoplasm)
   Genes: LEUCOC11_RS03600

39. Nucleoside-Diphosphate Kinase (ATP:dUDP) (NDPK6), EC 2.7.4.6
   ATP + dUDP ⇌ ADP + dUTP  (cytoplasm)
   Genes: LEUCOC11_RS03420

40. 5-Nucleotidase (AMP) (NTD7), EC 3.1.3.5
   AMP + H2O → Adenosine + phosphate  (cytoplasm)
   Genes: LEUCOC11_RS04800

41. Ribonucleoside-Diphosphate Reductase (ADP) (RNDR1), EC 1.17.4.1
   ADP + Reduced thioredoxin → dADP + H2O + Oxidized thioredoxin  (cytoplasm)
   Genes: LEUCOC11_RS02120 and LEUCOC11_RS02115 and LEUCOC11_RS02110

42. Ribonucleoside-Diphosphate Reductase (GDP) (RNDR2), EC 1.17.4.1
   GDP + Reduced thioredoxin → dGDP + H2O + Oxidized thioredoxin  (cytoplasm)
   Genes: LEUCOC11_RS02120 and LEUCOC11_RS02110 and LEUCOC11_RS02115

43. Deoxyguanylate Kinase (dGMP:ATP) (DGK1), EC 2.7.4.12, 2.7.4.13, 2.7.4.8
   ATP + dGMP ⇌ ADP + dGDP  (cytoplasm)
   Genes: LEUCOC11_RS07500 or LEUCOC11_RS05090

44. Nucleoside-Diphosphate Kinase (ATP:dGDP) (NDPK5), EC 2.7.4.6
   ATP + dGDP ⇌ ADP + dGTP  (cytoplasm)
   Genes: LEUCOC11_RS03420

45. Ribonucleoside-Diphosphate Reductase (UDP) (RNDR4), EC 1.17.4.1
   Reduced thioredoxin + UDP → dUDP + H2O + Oxidized thioredoxin  (cytoplasm)
   Genes: LEUCOC11_RS02120 and LEUCOC11_RS02110 and LEUCOC11_RS02115

46. ribonucleoside-triphosphate reductase (ATP) (RNTR1), EC 1.17.4.2
   ATP + Reduced thioredoxin → dATP + H2O + Oxidized thioredoxin  (cytoplasm)
   Genes: LEUCOC11_RS03600

47. ribonucleoside-triphosphate reductase (GTP) (RNTR2), EC 1.17.4.2
   GTP + Reduced thioredoxin → dGTP + H2O + Oxidized thioredoxin  (cytoplasm)
   Genes: LEUCOC11_RS03600

48. Thymidine Kinase (ATP:Thymidine) (TMDK1), EC 2.7.1.145, 2.7.1.21
   ATP + Thymidine → ADP + dTMP + H+  (cytoplasm)
   Genes: LEUCOC11_RS06465

49. UMP Kinase (UMPK), EC 2.7.4.14, 2.7.4.22, 2.7.4.4
   ATP + UMP ⇌ ADP + UDP  (cytoplasm)

50. ITPcytidine 5-phosphotransferase (CYTDK3), EC 2.7.4.14
   Cytidine + ITP(3-) → CMP + H+ + IDP(3-)  (cytoplasm)
   Genes: LEUCOC11_RS00290

51. Nucleoside-Diphosphate Kinase (ATP:IDP) (NDPK9), EC 2.7.4.6
   ATP + IDP(3-) ⇌ ADP + ITP(3-)  (cytoplasm)
   Genes: LEUCOC11_RS03420

52. Deoxyadenosine Kinase (DADNK), EC 2.7.1.145, 2.7.1.74, 2.7.1.76
   ATP + 2-deoxyadenosine → ADP + dAMP(2-) + H+  (cytoplasm)
   Genes: (LEUCOC11_RS03920 or LEUCOC11_RS01850) and (LEUCOC11_RS03920 or LEUCOC11_RS01850)

53. 5-Nucleotidase (dAMP) (NTD6), EC 3.1.3.5, 3.1.3.89
   dAMP(2-) + H2O → 2-deoxyadenosine + phosphate  (cytoplasm)
   Genes: LEUCOC11_RS04800

54. 5-Nucleotidase (dGMP) (NTD8), EC 3.1.3.5, 3.1.3.89
   dGMP + H2O → Deoxyguanosine + phosphate  (cytoplasm)
   Genes: LEUCOC11_RS04800

55. ATP:Deoxyguanosine 5-Phosphotransferase (r0456), EC 2.7.1.113
   ATP + Deoxyguanosine → ADP + dGMP + H+  (cytoplasm)
   Genes: (LEUCOC11_RS03920 or LEUCOC11_RS01850) and (LEUCOC11_RS01850 or LEUCOC11_RS03920)

Genes: LEUCOC11_RS04305, LEUCOC11_RS00570, LEUCOC11_RS02215, LEUCOC11_RS05760, LEUCOC11_RS04180, LEUCOC11_RS03620, LEUCOC11_RS06730, LEUCOC11_RS00290, LEUCOC11_RS03920, LEUCOC11_RS01850, LEUCOC11_RS07500, LEUCOC11_RS05090, LEUCOC11_RS01895, LEUCOC11_RS06465, LEUCOC11_RS01440, LEUCOC11_RS01640, LEUCOC11_RS00770, LEUCOC11_RS03420, LEUCOC11_RS04800, LEUCOC11_RS02120, LEUCOC11_RS02115, LEUCOC11_RS02110, LEUCOC11_RS03600, LEUCOC11_RS03555